Peptidoglycan biosynthesis - Geobacter sulfurreducens KN400
KEGG pathway gsk00550
Organism: Geobacter sulfurreducens KN400 (Prokaryotes > Bacteria > Thermodesulfobacteriota > Geobacter)
Genes are placed on KEGG's reference pathway by orthology. The organism may not use every step.
Class: Metabolism > Glycan biosynthesis and metabolism

## Reactions
UDP-N-acetyl-alpha-D-glucosamine => UDP-N-acetyl-3-(1-carboxyvinyl)-D-glucosamine. Phosphoenolpyruvate + UDP-N-acetyl-alpha-D-glucosamine <=> UDP-N-acetyl-3-(1-carboxyvinyl)-D-glucosamine + Orthophosphate (R00660, EC 2.5.1.7). Catalysed by UDP-N-acetylglucosamine 1-carboxyvinyltransferase: murA (KN400_3041).
UDP-N-acetyl-3-(1-carboxyvinyl)-D-glucosamine => UDP-N-acetylmuramate. UDP-N-acetylmuramate + NAD+ <=> UDP-N-acetyl-3-(1-carboxyvinyl)-D-glucosamine + NADH + H+ (R03191, EC 1.3.1.98). Catalysed by UDP-N-acetylmuramate dehydrogenase: murB (KN400_3006).
UDP-N-acetylmuramate => UDP-N-acetylmuramoyl-L-alanine. ATP + UDP-N-acetylmuramate + L-Alanine <=> ADP + Orthophosphate + UDP-N-acetylmuramoyl-L-alanine (R03193, EC 6.3.2.8). Catalysed by UDP-N-acetylmuramate--alanine ligase: murC (KN400_3007).
UDP-N-acetylmuramoyl-L-alanine => UDP-N-acetylmuramoyl-L-alanyl-D-glutamate. ATP + UDP-N-acetylmuramoyl-L-alanine + D-Glutamate <=> ADP + Orthophosphate + UDP-N-acetylmuramoyl-L-alanyl-D-glutamate (R02783, EC 6.3.2.9). Catalysed by UDP-N-acetylmuramoylalanine--D-glutamate ligase: murD (KN400_3010).
UDP-N-acetylmuramoyl-L-alanyl-gamma-D-glutamyl-L-lysine + D-Alanyl-D-alanine => UDPMurNAc(oyl-L-Ala-D-gamma-Glu-L-Lys-D-Ala-D-Ala). ATP + UDP-N-acetylmuramoyl-L-alanyl-gamma-D-glutamyl-L-lysine + D-Alanyl-D-alanine <=> ADP + Orthophosphate + UDPMurNAc(oyl-L-Ala-D-gamma-Glu-L-Lys-D-Ala-D-Ala) (R04573, EC 6.3.2.10). Catalysed by UDP-N-acetylmuramoyl-tripeptide--D-alanyl-D-alanine ligase: murF (KN400_3012).
UDPMurNAc(oyl-L-Ala-D-gamma-Glu-L-Lys-D-Ala-D-Ala) + di-trans,poly-cis-Undecaprenyl phosphate => MurAc(oyl-L-Ala-D-gamma-Glu-L-Lys-D-Ala-D-Ala)-diphospho-undecaprenol. UDPMurNAc(oyl-L-Ala-D-gamma-Glu-L-Lys-D-Ala-D-Ala) + di-trans,poly-cis-Undecaprenyl phosphate <=> UMP + MurAc(oyl-L-Ala-D-gamma-Glu-L-Lys-D-Ala-D-Ala)-diphospho-undecaprenol (R05629, EC 2.7.8.13). Catalysed by phospho-N-acetylmuramoyl-pentapeptide-transferase: mraY (KN400_3011).
MurAc(oyl-L-Ala-D-gamma-Glu-L-Lys-D-Ala-D-Ala)-diphospho-undecaprenol => Undecaprenyl-diphospho-N-acetylmuramoyl-(N-acetylglucosamine)-L-alanyl-gamma-D-glutamyl-L-lysyl-D-alanyl-D-alanine. MurAc(oyl-L-Ala-D-gamma-Glu-L-Lys-D-Ala-D-Ala)-diphospho-undecaprenol + UDP-N-acetyl-alpha-D-glucosamine <=> Undecaprenyl-diphospho-N-acetylmuramoyl-(N-acetylglucosamine)-L-alanyl-gamma-D-glutamyl-L-lysyl-D-alanyl-D-alanine + UDP (R05662, EC 2.4.1.227). Catalysed by UDP-N-acetylglucosamine--N-acetylmuramyl-(pentapeptide) pyrophosphoryl-undecaprenol N-acetylglucosamine transferase: murG (KN400_3008).
UDP-N-acetylmuramoyl-L-alanyl-D-glutamate => UDP-N-acetylmuramoyl-L-alanyl-gamma-D-glutamyl-meso-2,6-diaminopimelate. ATP + UDP-N-acetylmuramoyl-L-alanyl-D-glutamate + meso-2,6-Diaminoheptanedioate <=> ADP + Orthophosphate + UDP-N-acetylmuramoyl-L-alanyl-gamma-D-glutamyl-meso-2,6-diaminopimelate (R02788, EC 6.3.2.13). Catalysed by UDP-N-acetylmuramoyl-L-alanyl-D-glutamate--2,6-diaminopimelate ligase: murE (KN400_3013).
UDP-N-acetylmuramoyl-L-alanyl-gamma-D-glutamyl-meso-2,6-diaminopimelate + D-Alanyl-D-alanine => UDP-N-acetylmuramoyl-L-alanyl-D-glutamyl-6-carboxy-L-lysyl-D-alanyl-D-alanine. ATP + UDP-N-acetylmuramoyl-L-alanyl-gamma-D-glutamyl-meso-2,6-diaminopimelate + D-Alanyl-D-alanine <=> ADP + Orthophosphate + UDP-N-acetylmuramoyl-L-alanyl-D-glutamyl-6-carboxy-L-lysyl-D-alanyl-D-alanine (R04617, EC 6.3.2.10). Catalysed by UDP-N-acetylmuramoyl-tripeptide--D-alanyl-D-alanine ligase: murF.
UDP-N-acetylmuramoyl-L-alanyl-D-glutamyl-6-carboxy-L-lysyl-D-alanyl-D-alanine + di-trans,poly-cis-Undecaprenyl phosphate => Undecaprenyl-diphospho-N-acetylmuramoyl-L-alanyl-D-glutamyl-meso-2,6-diaminopimeloyl-D-alanyl-D-alanine. UDP-N-acetylmuramoyl-L-alanyl-D-glutamyl-6-carboxy-L-lysyl-D-alanyl-D-alanine + di-trans,poly-cis-Undecaprenyl phosphate <=> UMP + Undecaprenyl-diphospho-N-acetylmuramoyl-L-alanyl-D-glutamyl-meso-2,6-diaminopimeloyl-D-alanyl-D-alanine (R05630, EC 2.7.8.13). Catalysed by phospho-N-acetylmuramoyl-pentapeptide-transferase: mraY.
Undecaprenyl-diphospho-N-acetylmuramoyl-L-alanyl-D-glutamyl-meso-2,6-diaminopimeloyl-D-alanyl-D-alanine => Undecaprenyl-diphospho-N-acetylmuramoyl-(N-acetylglucosamine)-L-alanyl-D-glutamyl-meso-2,6-diaminopimeloyl-D-alanyl-D-alanine. Undecaprenyl-diphospho-N-acetylmuramoyl-L-alanyl-D-glutamyl-meso-2,6-diaminopimeloyl-D-alanyl-D-alanine + UDP-N-acetyl-alpha-D-glucosamine <=> Undecaprenyl-diphospho-N-acetylmuramoyl-(N-acetylglucosamine)-L-alanyl-D-glutamyl-meso-2,6-diaminopimeloyl-D-alanyl-D-alanine + UDP (R05032, EC 2.4.1.227). Catalysed by UDP-N-acetylglucosamine--N-acetylmuramyl-(pentapeptide) pyrophosphoryl-undecaprenol N-acetylglucosamine transferase: murG.
UDP-N-acetyl-3-(1-carboxyvinyl)-D-glucosamine => UDP-N-acetylmuramate. UDP-N-acetylmuramate + NADP+ <=> UDP-N-acetyl-3-(1-carboxyvinyl)-D-glucosamine + NADPH + H+ (R03192, EC 1.3.1.98). Catalysed by UDP-N-acetylmuramate dehydrogenase: murB.
D-Alanine <=> D-Alanyl-D-alanine. ATP + 2 D-Alanine <=> ADP + Orthophosphate + D-Alanyl-D-alanine (R01150, EC 6.3.2.4). Catalysed by D-alanine-D-alanine ligase: ddl (KN400_3005).
trans,trans-Farnesyl diphosphate => di-trans,poly-cis-Undecaprenyl diphosphate. trans,trans-Farnesyl diphosphate + 8 Isopentenyl diphosphate <=> di-trans,poly-cis-Undecaprenyl diphosphate + 8 Diphosphate (R06447, EC 2.5.1.31). Catalysed by undecaprenyl diphosphate synthase: uppS (KN400_1943).
di-trans,poly-cis-Undecaprenyl diphosphate => di-trans,poly-cis-Undecaprenyl phosphate. di-trans,poly-cis-Undecaprenyl diphosphate + H2O <=> di-trans,poly-cis-Undecaprenyl phosphate + Orthophosphate (R05627, EC 3.6.1.27). Catalysed by undecaprenyl-diphosphatase: uppP (KN400_0355).

## Other genes on the map
mrcA (KN400_3070): peptidoglycan transglycosylase and transpeptidase MrcA [K05366; EC 2.4.99.28, 3.4.16.4]
KN400_1584: membrane transglycosylase and transpeptidase PBP1A [K21464; EC 2.4.99.28, 3.4.16.4]
ftsW (KN400_3009): cell division protein FtsW [K03588; EC 2.4.99.28]
rodA (KN400_2100): cell shape-determining protein RodA [K05837; EC 2.4.99.28]
mrdA (KN400_2101): peptidoglycan transpeptidase [K05515; EC 3.4.16.4]
ftsI (KN400_3014): peptidoglycan transglycosylase and transpeptidase FtsI [K03587; EC 3.4.16.4]
